One subsystem of Path2Models BMID000000142821, a genome-scale metabolic model of Chlamydia trachomatis L2b/Ams2: 12 reactions and 16 genes.
The model assigns no subsystems; reactions are grouped by the KEGG pathway of their KEGG reaction, so a group may be only a fragment of its pathway. Arrows are two-way because the pipeline did not curate directions.

- ATP + L-aspartate(1-) ⇌ 4-phosphonato-L-aspartic acid(2-) + ADP in the intracellular. ATP:L-aspartate 4-phosphotransferase (EC 2.7.2.4), encoded by L2BAMS2_00375 or MetaCyc_GJU4_383_MONOMER or MetaCyc_GJU4_713_MONOMER.
- H(+) + 4-phosphonato-L-aspartic acid(2-) + NADPH ⇌ L-aspartate 4-semialdehyde + NADP(+) + phosphate in the intracellular. L-Aspartate-4-semialdehyde:NADP+ oxidoreductase (phosphorylating) (EC 1.2.1.11), encoded by L2BAMS2_00376 or MetaCyc_GJU4_384_MONOMER.
- pyruvate + L-aspartate 4-semialdehyde ⇌ H(+) + H2O + (4S)-4-hydroxy-2,3,4,5-tetrahydro-(2S)-dipicolinate in the intracellular. L-aspartate-4-semialdehyde hydro-lyase [adding pyruvate and cyclizing; (2S,4S)-4-hydroxy-2,3,4,5-tetrahydrodipicolinate-forming] (EC 4.3.3.-, 4.3.3.7), encoded by L2BAMS2_00374 or MetaCyc_GJU4_382_MONOMER.
- H(+) + L-aspartate 4-semialdehyde + NADPH ⇌ L-homoserine zwitterion + NADP(+) in the intracellular. L-homoserine:NADP+ oxidoreductase (EC 1.1.1.3), encoded by MetaCyc_GJU4_383_MONOMER.
- H(+) + NADPH + (S)-2,3-dihydrodipicolinate ⇌ (S)-2,3,4,5-tetrahydrodipicolinate(2-) + NADP(+) in the intracellular. 2,3,4,5-Tetrahydrodipicolinate:NADP+ oxidoreductase (EC 1.3.1.26), encoded by L2BAMS2_00377.
- H(+) + H2O + (S)-2,3,4,5-tetrahydrodipicolinate(2-) + L-glutamate ⇌ 2-oxoglutarate + (2S,6S)-2,6-diaminopimelic acid dizwitterion in the intracellular. LL-2,6-diaminoheptanedioate:2-oxoglutarate aminotransferase (EC 2.6.1.83), encoded by L2BAMS2_00404 or MetaCyc_GJU4_412_MONOMER.
- (2S,6S)-2,6-diaminopimelic acid dizwitterion ⇌ meso-2,6-diaminopimelic acid dizwitterion in the intracellular. LL-2,6-Diaminoheptanedioate 2-epimerase (EC 5.1.1.7), encoded by L2BAMS2_00448 or MetaCyc_GJU4_456_MONOMER.
- H(+) + UDP-N-acetylmuramoyl-L-alanyl-D-gamma-glutamyl-meso-2,6-diaminoheptanedioate(4-) + ADP + phosphate ⇌ ATP + meso-2,6-diaminopimelic acid dizwitterion + UDP-N-acetylmuramoyl-L-alanyl-D-glutamate(4-) in the intracellular. UDP-N-acetylmuramoyl-L-alanyl-D-glutamate:(L)-meso-2,6-diaminoheptanedioate gamma-ligase (ADP-forming) (EC 6.3.2.13), encoded by L2BAMS2_00274 or MetaCyc_GJU4_283_MONOMER.
- H(+) + meso-2,6-diaminopimelic acid dizwitterion ⇌ CO(2) + L-lysinium(1+) in the intracellular. meso-2,6-diaminoheptanedioate carboxy-lyase (L-lysine-forming) (EC 4.1.1.20), no gene assigned.
- H(+) + NADH(2-) + (S)-2,3-dihydrodipicolinate ⇌ (S)-2,3,4,5-tetrahydrodipicolinate(2-) + NAD(+) in the intracellular. 2,3,4,5-Tetrahydrodipicolinate:NAD+ oxidoreductase (EC 1.3.1.26), encoded by L2BAMS2_00377.
- H(+) + H2O + (S)-2,3,4,5-tetrahydrodipicolinate(2-) ⇌ (S)-2-amino-6-oxopimelate in the intracellular. R04336 (EC 3.5.99.-), no gene assigned.
- H(+) + UDP-N-acetylmuramoyl-L-alanyl-D-glutamyl-6-carboxy-L-lysyl-D-alanyl-D-alanine + ADP + phosphate ⇌ UDP-N-acetylmuramoyl-L-alanyl-D-gamma-glutamyl-meso-2,6-diaminoheptanedioate(4-) + ATP + D-alanyl-D-alanine in the intracellular. UDP-N-acetylmuramoyl-L-alanyl-D-glutamyl-meso-2,6-diaminoheptanedioate:D-alanyl-D-alanine ligase(ADP-forming) (EC 6.3.2.10, 6.3.2.15), encoded by L2BAMS2_00804 or MetaCyc_GJU4_805_MONOMER.

Genes: L2BAMS2_00375, MetaCyc_GJU4_383_MONOMER, MetaCyc_GJU4_713_MONOMER, L2BAMS2_00376, MetaCyc_GJU4_384_MONOMER, L2BAMS2_00404, MetaCyc_GJU4_412_MONOMER, L2BAMS2_00804, MetaCyc_GJU4_805_MONOMER, L2BAMS2_00374, MetaCyc_GJU4_382_MONOMER, L2BAMS2_00377, L2BAMS2_00448, MetaCyc_GJU4_456_MONOMER, L2BAMS2_00274, MetaCyc_GJU4_283_MONOMER

Subsystem: Lysine biosynthesis